A KEGG organism pathway
Organism: Alteromonas sp. RW2A1 (Prokaryotes > Bacteria > other Gammaproteobacteria > Alteromonas)
Derived from the reference map by orthology, which does not show that the pathway is active here.

## Reaction sequence 1
1) Choline => Betaine aldehyde. Choline + Acceptor <=> Betaine aldehyde + Reduced acceptor (R01025, EC 1.1.99.1). Catalysed by choline dehydrogenase: BM528_07285.
2) Betaine aldehyde => Betaine. Betaine aldehyde + NAD+ + H2O <=> Betaine + NADH + 2 H+ (R02565, EC 1.2.1.8). Catalysed by betaine-aldehyde dehydrogenase: BM528_07280. Alternatively: Betaine aldehyde + NADP+ + H2O <=> Betaine + NADPH + 2 H+ (R02566, EC 1.2.1.8). Catalysed by betaine-aldehyde dehydrogenase: BM528_07280.

## Reaction sequence 2 (genes listed for only part of it)
1) Tetrahydrofolate <=> 5,10-Methylenetetrahydrofolate. 5,10-Methylenetetrahydrofolate + Glycine + H2O <=> Tetrahydrofolate + L-Serine (R00945, EC 2.1.2.1). Catalysed by glycine hydroxymethyltransferase: glyA (BM528_12260).
2) 5,10-Methylenetetrahydrofolate <=> 5,10-Methenyltetrahydrofolate. 5,10-Methylenetetrahydrofolate + NADP+ <=> 5,10-Methenyltetrahydrofolate + NADPH (R01220, EC 1.5.1.5). Catalysed by methylenetetrahydrofolate dehydrogenase (NADP+) / methenyltetrahydrofolate cyclohydrolase: BM528_12565.
3) 5,10-Methenyltetrahydrofolate <=> 10-Formyltetrahydrofolate. 5,10-Methenyltetrahydrofolate + H2O <=> 10-Formyltetrahydrofolate + H+ (R01655, EC 3.5.4.9). Catalysed by methylenetetrahydrofolate dehydrogenase (NADP+) / methenyltetrahydrofolate cyclohydrolase: BM528_12565.
4) 10-Formyltetrahydrofolate <=> Tetrahydrofolate. Reaction R00943. No gene is listed for this step.

## Reaction sequence 3 (genes listed for only part of it)
1) L-Methionine => S-Adenosyl-L-methionine. Orthophosphate + Diphosphate + S-Adenosyl-L-methionine <=> ATP + L-Methionine + H2O (R00177, EC 2.5.1.6). Catalysed by S-adenosylmethionine synthetase: BM528_03900.
2) S-Adenosyl-L-methionine => S-Adenosyl-L-homocysteine. S-Adenosyl-L-methionine + DNA cytosine <=> S-Adenosyl-L-homocysteine + 5-Methylcytosine in DNA (R04858, EC 2.1.1.37). Catalysed by DNA (cytosine-5)-methyltransferase 1: BM528_11285.
3) S-Adenosyl-L-homocysteine => L-Homocysteine. S-Adenosyl-L-homocysteine + H2O <=> Adenosine + L-Homocysteine (R00192, EC 3.13.2.1). Catalysed by adenosylhomocysteinase: BM528_14940.
4) L-Serine + L-Homocysteine => L-Cystathionine. Reaction R01290. No gene is listed for this step.

## Further reactions
5-Methyltetrahydrofolate <=> Tetrahydrofolate. 5-Methyltetrahydrofolate + L-Homocysteine <=> Tetrahydrofolate + L-Methionine (R00946, EC 2.1.1.13). Catalysed by 5-methyltetrahydrofolate--homocysteine methyltransferase: BM528_09625.
Tetrahydrofolate <=> 5,10-Methylenetetrahydrofolate. [Protein]-S8-aminomethyldihydrolipoyllysine + Tetrahydrofolate <=> Dihydrolipoylprotein + 5,10-Methylenetetrahydrofolate + Ammonia (R04125, EC 2.1.2.10). Catalysed by glycine cleavage system T protein (aminomethyltransferase): gcvT (BM528_13690).
5,10-Methylenetetrahydrofolate <=> Dihydrofolate. dUMP + 5,10-Methylenetetrahydrofolate <=> Dihydrofolate + dTMP (R02101, EC 2.1.1.45). Catalysed by thymidylate synthase: BM528_02900.
Dihydrofolate <=> Tetrahydrofolate. Tetrahydrofolate + NAD+ <=> Dihydrofolate + NADH + H+ (R00936, EC 1.5.1.3). Catalysed by dihydrofolate reductase: BM528_02795; dihydromonapterin reductase / dihydrofolate reductase: BM528_16625.
Dihydrofolate <=> Tetrahydrofolate. Tetrahydrofolate + NADP+ <=> Dihydrofolate + NADPH + H+ (R00939, EC 1.5.1.3). Catalysed by dihydrofolate reductase: BM528_02795; dihydromonapterin reductase / dihydrofolate reductase: BM528_16625.
5,10-Methylenetetrahydrofolate => 5-Methyltetrahydrofolate. 5-Methyltetrahydrofolate + NAD+ <=> 5,10-Methylenetetrahydrofolate + NADH + H+ (R07168, EC 1.5.1.54). Catalysed by methylenetetrahydrofolate reductase (NADH): BM528_16275.
5,10-Methenyltetrahydrofolate => Folinic acid. Folinic acid <=> 5,10-Methenyltetrahydrofolate + H2O (R02300, EC 2.1.2.10). Catalysed by glycine cleavage system T protein (aminomethyltransferase): gcvT.
Folinic acid => 5,10-Methenyltetrahydrofolate. ATP + Folinic acid + H+ <=> ADP + Orthophosphate + 5,10-Methenyltetrahydrofolate (R02301, EC 6.3.3.2). Catalysed by 5-formyltetrahydrofolate cyclo-ligase: BM528_13755.
5,10-Methenyltetrahydrofolate => Tetrahydrofolate. 5'-Phosphoribosylglycinamide + 5,10-Methenyltetrahydrofolate + H2O <=> 5'-Phosphoribosyl-N-formylglycinamide + Tetrahydrofolate (R04326, EC 2.1.2.2). Catalysed by phosphoribosylglycinamide formyltransferase 1: BM528_05525.
10-Formyltetrahydrofolate => Tetrahydrofolate. 10-Formyltetrahydrofolate + H2O <=> Formate + Tetrahydrofolate (R00944, EC 3.5.1.10). Catalysed by formyltetrahydrofolate deformylase: BM528_01915.
10-Formyltetrahydrofolate <=> Tetrahydrofolate. 10-Formyltetrahydrofolate + 5'-Phosphoribosylglycinamide <=> Tetrahydrofolate + 5'-Phosphoribosyl-N-formylglycinamide (R04325, EC 2.1.2.2). Catalysed by phosphoribosylglycinamide formyltransferase 1: BM528_05525.
10-Formyltetrahydrofolate <=> Tetrahydrofolate. 10-Formyltetrahydrofolate + 1-(5'-Phosphoribosyl)-5-amino-4-imidazolecarboxamide <=> Tetrahydrofolate + 1-(5'-Phosphoribosyl)-5-formamido-4-imidazolecarboxamide (R04560, EC 2.1.2.3). Catalysed by phosphoribosylaminoimidazolecarboxamide formyltransferase / IMP cyclohydrolase: BM528_17280.
Folate => Tetrahydrofolate. Tetrahydrofolate + 2 NAD+ <=> Folate + 2 NADH + 2 H+ (R00937, EC 1.5.1.3). Catalysed by dihydrofolate reductase: BM528_02795.
Folate => Tetrahydrofolate. Tetrahydrofolate + 2 NADP+ <=> Folate + 2 NADPH + 2 H+ (R00940, EC 1.5.1.3). Catalysed by dihydrofolate reductase: BM528_02795.
Folate <=> Dihydrofolate. Dihydrofolate + NAD+ <=> Folate + NADH + H+ (R02235, EC 1.5.1.3). Catalysed by dihydrofolate reductase: BM528_02795.
Folate <=> Dihydrofolate. Dihydrofolate + NADP+ <=> Folate + NADPH + H+ (R02236, EC 1.5.1.3). Catalysed by dihydrofolate reductase: BM528_02795.

## Other genes on the map
BM528_13680: glycine dehydrogenase (aminomethyl-transferring) [K00281; EC 1.4.4.2]
BM528_13820: dihydrolipoyl dehydrogenase [K00382; EC 1.8.1.4]
BM528_13685: glycine cleavage system protein H [K02437]

The pathway described above: One carbon pool by folate - Alteromonas sp. RW2A1
KEGG pathway altr00670
Class: Metabolism > Metabolism of cofactors and vitamins

## Modules complete in this genome
Tetrahydrofolate biosynthesis, GTP => THF (M00126)
Betaine biosynthesis, choline => betaine (M00555)
Glycine cleavage system (M00621)
